Taurine and hypotaurine metabolism in an organism or community that the file does not name
Subsystem of BR_RA_Cellulose (itsamit/BovineGut), a genome-scale metabolic model of an organism or community that the file does not name. It holds 8 reactions and 10 genes.
The model file names no subsystems; reactions are grouped by the subsystem or pathway that their identifiers have in BiGG, VMH, KEGG or MetaCyc, so a group may be only a fragment of its pathway.

- Acetate + ATP <-> Acetylphosphate + ADP in the c0br. ATP:acetate phosphotransferase (EC 2.7.2.1, 2.7.2.15), encoded by fig|6666666.1104739.peg.159.
- Phosphate + Acetyl-CoA <-> CoA + Acetylphosphate in the c0br. acetyl CoA phosphate acetyltransferase (EC 2.3.1.8), encoded by fig|6666666.1104739.peg.158.
- L-Arginine + Taurine <-> Taurocyamine + Ornithine in the c0br. L-arginine:taurine amidinotransferase (EC 2.1.4.1), encoded by fig|6666666.1104739.peg.395.
- L-Cysteate + H+ <-> CO2 + Taurine in the c0ra. 3 Sulfo L alanine carboxy lyase taurine forming (EC 4.1.1.-, 4.1.1.15, 4.1.1.29), encoded by fig|6666666.1104744.peg.2994 or fig|6666666.1104744.peg.1341.
- L-Arginine + Taurine <-> Taurocyamine + Ornithine in the c0ra. L-arginine:taurine amidinotransferase (EC 2.1.4.1), encoded by fig|6666666.1104744.peg.1749.
- 2-Oxoglutarate + Taurine <-> Sulfoacetaldehyde + L-Glutamate in the c0ra. Taurine:2-oxoglutarate aminotransferase (EC 2.6.1.55), encoded by fig|6666666.1104744.peg.462 or fig|6666666.1104744.peg.461.
- ATP + Acetate <-> Acetylphosphate + ADP in the c0ra. ATP:acetate phosphotransferase (EC 2.7.2.1, 2.7.2.15), encoded by fig|6666666.1104744.peg.1799.
- Phosphate + Acetyl-CoA <-> CoA + Acetylphosphate in the c0ra. acetyl CoA phosphate acetyltransferase (EC 2.3.1.8), encoded by fig|6666666.1104744.peg.299.